Chlorocyclohexane and chlorobenzene degradation in Streptococcus pyogenes STAB1102
Subsystem of 1437008.3 (emmamglass/PATHGENN), a genome-scale metabolic model of Streptococcus pyogenes STAB1102. It holds 5 reactions and 3 genes.
The model file names no subsystems; reactions are grouped by the subsystem or pathway that their identifiers have in BiGG, VMH, KEGG or MetaCyc, so a group may be only a fragment of its pathway.
The model names genes by KEGG entries, such as too:C7K38_03785. These are probably homologs, not this organism's own genes.

reaction | equation | compartment | EC | gene rule | PMID
rxn03706_c: rxn03706 | 4-Chlorocatechol + O2 → 5-Chloro-2-hydroxymuconic semialdehyde + H+ | cytosol | 1.13.11.2 | too:C7K38_03785 or spyh:L897_08885 | -
rxn20040_c: 1,3,4,6-Tetrachloro-1,4-cyclohexadiene chlorohydrolase | 1,3,4,6-Tetrachloro-1,4-cyclohexadiene + H2O ⇌ H+ + Cl- + 2,4,5-Trichloro-2,5-cyclohexadiene-1-ol | cytosol | 3.8.1.5 | dia:Dtpsy_1592 | -
rxn20041_c: LINB2-RXN | 2,4,5-Trichloro-2,5-cyclohexadiene-1-ol + H2O ⇌ 2,5-Dichloro-2,5-cyclohexadiene-1,4-diol + H+ + Cl- | cytosol | 3.8.1.5 | dia:Dtpsy_1592 | -
rxn07484_c: beta-hexachlorocyclohexane halidohydrolase | beta-BHC + H2O ⇌ beta-2,3,4,5,6-Pentachlorocyclohexanol + H+ + Cl- | cytosol | 3.8.1.5 | dia:Dtpsy_1592 | -
rxn07485_c: beta-2,3,4,5,6-Pentachlorocyclohexanol halidohydrolase | H2O + beta-2,3,4,5,6-Pentachlorocyclohexanol ⇌ beta-2,3,5,6-Tetrachloro-1,4-cyclohexanediol + H+ + Cl- | cytosol | 3.8.1.5 | dia:Dtpsy_1592 | -

Genes: too:C7K38_03785, spyh:L897_08885, dia:Dtpsy_1592